One subsystem of filtered-Reactions.tbl (DriesClose/Validation-PaRMMoSaHN), a genome-scale metabolic model of an organism or community that the file does not name: 10 reactions and 3 genes.

reaction | equation | compartment | EC | gene rule | PMID
ATP:beta-D-glucose 6-phosphotransferase | beta-D-Glucose + ATP → H+ + ADP + beta-D-Glucose 6-phosphate | cytosol | 2.7.1.1, 2.7.1.2 | KDHFCO_11945 | -
1,4-alpha-D-Glucan:orthophosphate alpha-D-glucosyltransferase | Phosphate + Starch → Glucose-1-phosphate + Amylose | cytosol | 2.4.1.1 | KDHFCO_09675 | -
glycogen phosphorylase | Phosphate + branching glycogen ⇌ Glucose-1-phosphate + glycogen(n-1)branch | cytosol | 2.4.1.1 | KDHFCO_09675 | -
Amylomaltase (maltotriose) | Maltose + Amylotriose ⇌ D-Glucose + Maltotetraose | cytosol | 2.4.1.25, 2.4.1.3 | KDHFCO_03925 | -
ATP:D-glucose 6-phosphotransferase | D-Glucose + ATP → H+ + ADP + D-glucose-6-phosphate | cytosol | 2.7.1.1, 2.7.1.2 | KDHFCO_11945 | -
Amylomaltase (maltotetraose) | Maltose + Maltotetraose ⇌ D-Glucose + Maltopentaose | cytosol | 2.4.1.25, 2.4.1.3 | KDHFCO_03925 | -
Amylomaltase (maltopentaose) | Maltose + Maltopentaose ⇌ D-Glucose + Maltohexaose | cytosol | 2.4.1.25, 2.4.1.3 | KDHFCO_03925 | -
Amylomaltase (maltohexaose) | Maltose + Maltohexaose ⇌ D-Glucose + Maltoheptaose | cytosol | 2.4.1.25, 2.4.1.3 | KDHFCO_03925 | -
ATP:alpha-D-glucose 6-phosphotransferase | ATP + ALPHA-D-GLUCOSE → H+ + ADP + 6-O-phosphonato-alpha-D-glucopyranose | cytosol | 2.7.1.1, 2.7.1.2 | KDHFCO_11945 | -
R06185 | Phosphate + Dextrin → Glucose-1-phosphate + Amylose | cytosol | 2.4.1.1 | KDHFCO_09675 | -

Genes: KDHFCO_11945, KDHFCO_09675, KDHFCO_03925

Subsystem: glycogen degradation II